One subsystem of output_orthofinder_from_CFT073 (PaulineGHG/aucomana), a genome-scale metabolic model of an organism or community that the file does not name: 3 reactions and 3 genes.

reaction | equation | compartment | EC | gene rule | PMID
Siroheme synthase | S-adenosyl-L-methionine + uroporphyrinogen-III → H+ + S-adenosyl-L-homocysteine + precorrin-1 | cytosol | - | (UTI89_C3986) or (UTI89_C3872) or (UTI89_C4362) | -
Putative uroporphyrin-III C-methyltransferase | S-adenosyl-L-methionine + precorrin-1 → S-adenosyl-L-homocysteine + precorrin-2 | cytosol | - | (UTI89_C3986) or (UTI89_C4362) | -
Siroheme synthase | NAD+ + precorrin-2 → 2 H+ + sirohydrochlorin + NADH | cytosol | - | UTI89_C3872 | -

Genes: UTI89_C3872, UTI89_C3986, UTI89_C4362

Subsystem: cob(II)yrinate a,c-diamide biosynthesis I (early cobalt insertion)